Porphyrin and chlorophyll metabolism in Bacteroides uniformis CL03T12C37
Subsystem of 997890.6 (emmamglass/PATHGENN), a genome-scale metabolic model of Bacteroides uniformis CL03T12C37. It holds 30 reactions and 34 genes.
The model file names no subsystems; reactions are grouped by the subsystem or pathway that their identifiers have in BiGG, VMH, KEGG or MetaCyc, so a group may be only a fragment of its pathway.
Identifiers like ial:IALB_0540 are KEGG genes, often of other species, which seem to stand in for this genome's matching genes.

reaction | equation | compartment | EC | gene rule | PMID
rxn31104_c: Hydroxymethylbilane hydro-lyase(cyclizing) | Hydroxymethylbilane <=> UroporphyrinogenIII + H2O | cytosol | 4.2.1.75 | ial:IALB_0540 or bun:Bun01g_07290 | -
rxn03491_c: S-Adenosyl-L-Methionine:1-Precorrin-6Y C5,15-Methyltransferase (C-12-Decarboxylating) | Precorrin 6B + 2 S-Adenosyl-L-methionine <=> Precorrin 8 + CO2 + 2 S-Adenosyl-homocysteine + 2 H+ | cytosol | 2.1.1.132 | bun:Bun01g_25500 | -
rxn07587_c: S-Adenosyl-L-Methionine:Cobalt-Precorrin-5B (C1)-Methyltransferase | Cobalt-precorrin 5B + S-Adenosyl-L-methionine <=> Cobalt-precorrin 6 + S-Adenosyl-homocysteine + H+ | cytosol | 2.1.1.195 | pth:PTH_0951 or fpr:FP2_02770 or fpa:FPR_29210 or bun:Bun01g_25480 | -
rxn02775_c: S-Adenosyl-L-methionine:precorrin-4 C20-methyltransferase | Precorrin 2 + S-Adenosyl-L-methionine <=> Precorrin 3A + S-Adenosyl-homocysteine + H+ | cytosol | 2.1.1.130 | bun:Bun01g_25380 | -
rxn14270_c: S-adenosyl-L-methionine:cobalt-factor-II C20-methyltransferase | S-Adenosyl-L-methionine + Cobalt-precorrin 2 <=> Cobalt-factor III + S-Adenosyl-homocysteine + H+ | cytosol | 2.1.1.151 | bun:Bun01g_25380 | -
rxn03513_c: S-Adenosyl-L-methionine:precorrin-3B C17-methyltransferase | Precorrin 3B + S-Adenosyl-L-methionine <=> Precorrin 4 + S-Adenosyl-homocysteine + 2 H+ | cytosol | 2.1.1.131 | ful:C4N20_15045 or tfr:BR63_04725 | -
rxn04047_c: precorrin-3B C17-methyltransferase | Cobalt-precorrin 3 + S-Adenosyl-L-methionine <=> Cobalt-precorrin 4 + S-Adenosyl-homocysteine + H+ | cytosol | 2.1.1.131 | ful:C4N20_15045 or tfr:BR63_04725 | -
rxn03514_c: S-adenosyl-L-methionine:precorrin-4 C11 methyltransferase | S-Adenosyl-L-methionine + Precorrin 4 <=> Precorrin 5 + S-Adenosyl-homocysteine + H+ | cytosol | 2.1.1.133 | pft:JBW_02359 | -
rxn30072_c: Precorrin-4 C11-Methyltransferase | S-Adenosyl-L-methionine + Cobalt-precorrin 4 <=> Cobalt-precorrin 5 + S-Adenosyl-homocysteine | cytosol | 2.1.1.133 | pft:JBW_02359 | -
rxn06979_c: Cobyrinate:L-Glutamine Amido-Ligase (Adp-Forming) | Cobyrinate + 2 H2O + 2 ATP + 2 L-Glutamine <=> Cob(II)yrinate diamide + 2 ADP + 2 Phosphate + 2 L-Glutamate + 2 H+ | cytosol | 6.3.5.11 | bun:Bun01g_25690 | -
rxn06887_c: rxn06887 | Hydrogenobyrinate + 2 H2O + 2 ATP + 2 L-Glutamine <=> Hydrogenobyrinate diamide + 2 ADP + 2 Phosphate + 2 L-Glutamate + 2 H+ | cytosol | 6.3.5.9 | bun:Bun01g_25690 | -
rxn03540_c: adenosylcobyric acid synthase (glutamine-hydrolysing) | 4 H2O + 4 ATP + 4 L-Glutamine + Adenosyl cobyrinate diamide <=> Adenosylcobyric acid + 4 ADP + 4 Phosphate + 4 L-Glutamate + 4 H+ | cytosol | 6.3.5.10 | bun:Bun01g_25780 | -
rxn24142_c: Adenosylcobinamide-Phosphate Synthase | (R)-1-Aminopropan-2-yl phosphate + Adenosylcobyric acid + ATP <=> ADP + Phosphate + H+ + Adenosyl cobinamide phosphate | cytosol | 6.3.1.10 | bun:Bun01g_25800 or thv:ADU37_CDS17790 | -
rxn04413_c: rxn04413 | Adenosyl cobinamide + GTP <=> Adenosyl cobinamide phosphate + GDP + H+ | cytosol | 2.7.1.156 | bun:Bun01g_25860 | -
rxn03537_c: Adenosyl cobinamide phosphate guanyltransferase | GTP + Adenosyl cobinamide phosphate <=> Adenosylcobinamide-GDP + PPi | cytosol | 2.7.7.62 | bun:Bun01g_25860 | -
rxn19322_c: Cobs | alpha-Ribazole + Adenosylcobinamide-GDP <=> Calomide + H+ + GMP | cytosol | 2.7.8.26 | bun:Bun01g_25840 | -
rxn08194_c: Atp:Cob(I)Alamin Co-Beta-Adenosyltransferase | Cbl + ATP <=> Calomide + Triphosphate | cytosol | 2.5.1.17 | bun:Bun01g_10620 or bun:Bun01g_25730 | -
rxn05029_c: ATP:cobinamide Cobeta-adenosyltransferase | Cobinamide + ATP <=> Triphosphate + Adenosyl cobinamide | cytosol | 2.5.1.17 | bun:Bun01g_10620 or bun:Bun01g_25730 | -
rxn03535_c: ATP:cob(I)yrinic acid-a,c-diamide Cobeta-adenosyltransferase | Cob(I)yrinate diamide + ATP <=> Adenosyl cobyrinate diamide + Triphosphate | cytosol | 2.5.1.17 | bun:Bun01g_10620 or bun:Bun01g_25730 | -
rxn03536_c: Adenosyl cobinamide kinase | Adenosyl cobinamide + ATP <=> Adenosyl cobinamide phosphate + ADP + H+ | cytosol | 2.7.1.156 | bun:Bun01g_25860 | -
rxn05054_c: adenosylcobyric acid:(R)-1-aminopropan-2-ol ligase (ADP-forming) | 1-Aminopropan-2-ol + ATP + Adenosylcobyric acid <=> ADP + Phosphate + H+ + Adenosyl cobinamide | cytosol | 6.3.1.10 | bun:Bun01g_25800 or thv:ADU37_CDS17790 | -
rxn10476_c: Hydrogenobyrinic-Acid-A,C-Diamide:Cobalt Cobalt-Ligase (Adp-Forming) | H2O + ATP + Co2+ + Hydrogenobyrinate diamide <=> ADP + Phosphate + 5 H+ + Cob(II)yrinate diamide | cytosol | 6.6.1.2 | bun:Bun01g_25580 | -
rxn38087_c: CobT | Dimethylbenzimidazole + Nicotinate ribonucleotide <=> Niacin + H+ + alpha-Ribazole 5'-phosphate | cytosol | 2.4.2.21 | bun:Bun01g_25850 | -
rxn03150_c: alpha-ribazole 5-phosphate phosphatase | alpha-Ribazole 5'-phosphate + H2O => alpha-Ribazole + Phosphate | cytosol | 3.1.3.73 | bun:Bun01g_25830 | -
rxn32318_c: Coproporphyrinogen-Iii:S-Adenosyl-L-Methionine Oxidoreductase(Decarboxylating) | CoproporphyrinogenIII + 2 S-Adenosyl-L-methionine <=> ProtoporphyrinogenIX + 2 5'-Deoxyadenosine + 2 CO2 + 2 L-Methionine | cytosol | 1.3.98.3, 1.3.99.22 | pet:PEIBARAKI_5567 or csr:Cspa_c34350 | -
rxn31826_c: Ferroxidase, Iron Ii:Oxygen Oxidoreductase | 4 Fe2+ + O2 + 4 H+ <=> 4 fe3 + 2 H2O | cytosol | 1.16.3.1 | pot:E2E27_06810 or saci:Sinac_7157 or pbor:BSF38_03864 | -
rxn04385_c: L-threonine-O-3-phosphate carboxy-lyase | L-Threonine phosphate + H+ => CO2 + (R)-1-Aminopropan-2-yl phosphate | cytosol | 4.1.1.81 | bun:Bun01g_25790 | -
rxn38539_c: Magnesium-protoporphyrin IX chelatase | Mg + Protoporphyrin + H2O + ATP <=> Mg-protoporphyrin IX + ADP + Phosphate + 3 H+ | cytosol | 6.6.1.1 | mka:MK0192 or nda:Ndas_1621 | -
rxn37661_c: Anaerobic Cobalt Chelatase | Co2+ + Sirohydrochlorin <=> Cobalt-precorrin 2 + 2 H+ | cytosol | 4.99.1.3 | bun:Bun01g_25530 or bun:Bun01g_25600 or kal:KALB_1452 | -
rxn38143_c: Heme O Biosynthesis | Heme + H2O + Farnesyldiphosphate <=> hemeO + PPi + H+ | cytosol | 2.5.1.- | bzg:C4H11_13110 | -

Genes: bun:Bun01g_25860, ial:IALB_0540, bun:Bun01g_07290, bun:Bun01g_25500, bun:Bun01g_25830, bun:Bun01g_25690, bun:Bun01g_25850, pth:PTH_0951, fpr:FP2_02770, fpa:FPR_29210, bun:Bun01g_25480, pet:PEIBARAKI_5567, csr:Cspa_c34350, pot:E2E27_06810, saci:Sinac_7157, pbor:BSF38_03864, bun:Bun01g_25800, thv:ADU37_CDS17790, bun:Bun01g_25790, bun:Bun01g_25840, mka:MK0192, nda:Ndas_1621, bun:Bun01g_25530, bun:Bun01g_25600, kal:KALB_1452, bun:Bun01g_25580, bun:Bun01g_10620, bun:Bun01g_25730, bun:Bun01g_25380, ful:C4N20_15045, tfr:BR63_04725, bun:Bun01g_25780, bzg:C4H11_13110, pft:JBW_02359